One subsystem of Bifidobacterium_longum (ChildrenGutMicrobialGEMs), a genome-scale metabolic model of Bifidobacterium longum: 5 reactions.

reaction | equation | compartment | EC | gene rule | PMID
1D-myo-Inositol 3-phosphate phosphahydrolase | H2O + Inositol 3-phosphate -> H+ + Phosphate + L-Inositol | cyrosol | 3.1.3.25 | - | -
dTTP:alpha-D-glucose-1-phosphate thymidylyltransferase | Glucose-1-phosphate + TTP -> PPi + dTDPglucose | cyrosol | 2.7.7.24 | unknown gene | -
dTDPglucose 4,6-hydro-lyase | dTDPglucose -> H2O + dTDP-4-oxo-6-deoxy-D-glucose | cyrosol | 4.2.1.46 | - | -
dTDP-4-dehydro-6-deoxy-D-glucose 3,5-epimerase | dTDP-4-oxo-6-deoxy-D-glucose -> dTDP-4-oxo-L-rhamnose | cyrosol | 5.1.3.13 | unknown gene | -
dTDP-6-deoxy-L-mannose:NADP+ 4-oxidoreductase | H+ + NADPH + dTDP-4-oxo-L-rhamnose -> NADP + dTDP-rhamnose | cyrosol | 1.1.1.133 | unknown gene | -

Subsystem: Streptomycin biosynthesis